Cell Enveloppe Biosynthesis in an organism or community that the file does not name
Subsystem of iJL197 (jclachance/iJL208), a genome-scale metabolic model of an organism or community that the file does not name. It holds 10 reactions and 4 genes.

1. UTP-glucose-1-phosphate uridylyltransferase (irreversible), EC 2.7.7.64, 2.7.7.9
   D-Glucose 1-phosphate + H+ + UTP → Diphosphate + UDPglucose  (cytosol)
   Genes: hit1 [Mfl245]

2. UDP-beta-L-rhamnose synthase
   H+ + NADPH + UDPglucose → H2O + NADP+ + UDP-beta-L-rhamnose  (cytosol)

3. UDP glycosyltransferase Mesoplasma florum
   2 1,2-Diacyl-sn-glycerol + 20 H2O + 4 UDPglucose + 11 UDPgalactose + UDPmannose + 4 UDP-beta-L-rhamnose → Capsular polysaccharide Mesoplasma florum + 20 H+ + 20 UDP  (cytosol)

4. Capsular Polysaccharide flipase
   Capsular polysaccharide Mesoplasma florum [cytosol] ⇌ Capsular polysaccharide Mesoplasma florum [extracellular space]

5. Phosphoglucomutase, EC 5.4.2.2, 5.4.2.5
   D-Glucose 1-phosphate ⇌ D-Glucose 6-phosphate  (cytosol)
   Genes: Mfl120

6. Phosphomannomutase, EC 5.4.2.8
   D-Mannose 1-phosphate ⇌ D-Mannose 6-phosphate  (cytosol)
   Genes: Mfl120

7. D-galactose transport via PEP:Pyr PTS
   D-galactose [extracellular space] + Phosphoenolpyruvate [cytosol] → D-Galactose-6-phosphate [cytosol] + Pyruvate [cytosol]
   Genes: ptsG_1 [Mfl214] and Mfl565

8. Phosphogalactomutase
   D-Galactose-6-phosphate ⇌ Alpha-D-Galactose 1-phosphate  (cytosol)
   Genes: Mfl120

9. Galactose 1 phosphate uridylyltransferase, EC 2.7.7.10, 2.7.7.64
   Alpha-D-Galactose 1-phosphate + H+ + UTP → Diphosphate + UDPgalactose  (cytosol)
   Genes: hit1 [Mfl245]

10. Mannose 1 phosphate uridylyltransferase
   H+ + D-Mannose 1-phosphate + UTP → Diphosphate + UDPmannose  (cytosol)
   Genes: hit1 [Mfl245]